One subsystem of . (ModelSEED/MicrobiomeNotebooks), a genome-scale metabolic model of [Ruminococcus] lactaris ATCC 29176: 13 reactions and 8 genes.
The model file names no subsystems; reactions are grouped by the subsystem or pathway that their identifiers have in BiGG, VMH, KEGG or MetaCyc, so a group may be only a fragment of its pathway.

- NADPH + H+ + 1-Hydroxy-2-methyl-2-butenyl 4-diphosphate -> H2O + NADP + DMAPP in the cytosol. dimethyallyl diphosphate:NADP+ oxidoreductase (EC 1.17.1.2), encoded by DOLMEB_05840.
- Isopentenyldiphosphate <-> DMAPP in the cytosol. Isopentenyl-diphosphate delta3-delta2-isomerase (EC 5.3.3.2), encoded by DOLMEB_01345.
- Isopentenyldiphosphate + DMAPP -> PPi + H+ + Geranyldiphosphate in the cytosol. Dimethylallyl-diphosphate:isopentenyl-diphosphate (EC 2.5.1.1), no gene assigned.
- Isopentenyldiphosphate + Geranyldiphosphate -> PPi + H+ + Farnesyldiphosphate in the cytosol. Geranyl-diphosphate:isopentenyl-diphosphate geranyltrans-transferase (EC 2.5.1.10), encoded by DOLMEB_05210.
- 4 Isopentenyldiphosphate + Farnesyldiphosphate -> 4 PPi + 4 H+ + all-trans-Heptaprenyl diphosphate in the cytosol. (2E,6E)-farnesyl-diphosphate:isopentenyl-diphosphate farnesyltranstransferase (adding 4 isopentenyl units) (EC 2.5.1.30), encoded by DOLMEB_05790.
- Isopentenyldiphosphate + Farnesyldiphosphate -> PPi + H+ + Geranylgeranyl diphosphate in the cytosol. trans,trans-Farnesyl-diphosphate:isopentenyl-diphosphate farnesyltranstransferase (EC 2.5.1.29), no gene assigned.
- NADP + 2-C-methyl-D-erythritol4-phosphate <-> NADPH + H+ + 1-deoxy-D-xylulose5-phosphate in the cytosol. 1-Deoxy-D-xylulose-5-phosphate isomeroreductase (EC 1.1.1.267), encoded by DOLMEB_08595.
- NADH + H+ + 1-Hydroxy-2-methyl-2-butenyl 4-diphosphate -> H2O + NAD + DMAPP in the cytosol. 1-hydroxy-2-methyl-2-(E)-butenyl 4-diphosphate reductase (dmpp) (EC 1.17.1.2), encoded by DOLMEB_05840 or DOLMEB_05840.
- NADH + H+ + 1-Hydroxy-2-methyl-2-butenyl 4-diphosphate -> H2O + NAD + Isopentenyldiphosphate in the cytosol. isopentenyl-diphosphate:NAD+ oxidoreductase (EC 1.17.1.2), encoded by DOLMEB_05840.
- CTP + 2-C-methyl-D-erythritol4-phosphate -> PPi + 4--cytidine5-diphospho-2-C-methyl-D-erythritol in the cytosol. CTP: 2-C-Methyl-D-erythritol 4-phosphate cytidylyltransferase (EC 2.7.7.60), encoded by DOLMEB_01770.
- ATP + 4--cytidine5-diphospho-2-C-methyl-D-erythritol -> ADP + H+ + 2-phospho-4--cytidine5-diphospho-2-C-methyl-D-erythritol in the cytosol. ATP:4-(Cytidine 5'-diphospho)-2-C-methyl-D-erythritol 2-phosphotransferase (EC 2.7.1.148), encoded by DOLMEB_10415.
- 2-phospho-4--cytidine5-diphospho-2-C-methyl-D-erythritol <-> CMP + 2-C-methyl-D-erythritol2-4-cyclodiphosphate in the cytosol. 2-Phospho-4-(cytidine 5'-diphospho)-2-C-methyl-D-erythritol CMP-lyase (cyclizing) (EC 4.6.1.12), encoded by DOLMEB_04620.
- NADPH + H+ + 1-Hydroxy-2-methyl-2-butenyl 4-diphosphate -> H2O + NADP + Isopentenyldiphosphate in the cytosol. isopentenyl-diphosphate:NAD(P)+ oxidoreductase (EC 1.17.1.2), encoded by DOLMEB_05840 or DOLMEB_05840.

Subsystem: Terpenoid backbone biosynthesis